# Cationic antimicrobial peptide (CAMP) resistance - Neisseria meningitidis alpha710 (serogroup B)
KEGG pathway nmp01503
Organism: Neisseria meningitidis alpha710 (serogroup B) (Prokaryotes > Bacteria > Betaproteobacteria > Neisseria)
The steps and any description are KEGG's general ones. This genome's genes are matched to them by orthology.
Class: Human Diseases > Drug resistance: antimicrobial

Cationic antimicrobial peptides (CAMPs) play an important role in host defense against microbial infection and are key components of the innate immune response. These are found among all classes of life ranging from prokaryotes to humans. In addition to the natural peptides, thousands of synthetic variants have been produced. CAMPs weaken the integrity of the bacterial inner and outer membranes and subsequently kill bacterial cells. On the other hand, bacteria have developed a number of mechanisms against CAMPs. These resistance mechanisms include decreased affinity to CAMPs by substitution of anionic cell surface constituents with cationic molecules; biosynthesis and crosslinking of cell envelope components; external trapping mechanisms that bind or neutralize the CAMPs by direct secretion of proteins, or the release of CAMPs binding molecules from the host cell surface; membrane efflux pumps; and production of peptidases.

Interactions and regulation (reference wiring, genes placed by orthology):
* NMBB_1967 [acrA] binds mtrD.
* The complex of NMBB_1967 [acrA] + mtrD binds NMBB_1989 [tolC].
* lpxA activates KDO2-lipid A.

Genes:
* NMBB_1869: YhbX/YhjW/YijP/YjdB family protein [K03760; EC 2.7.8.43]
* NMBB_2267: hypothetical protein [K19239]
* NMBB_0503: N-acetylmuramoyl-L-alanine amidase [K01448; EC 3.5.1.28]
* NMBB_1220: putative N-acetylmuramoyl-L-alanine amidase [K01448; EC 3.5.1.28]
* NMBB_1637: putative amidase [K01448; EC 3.5.1.28]
* NMBB_0524: hypothetical protein [K19236]
* mucD (NMBB_0573): serine protease [K04771; EC 3.4.21.107]
* NMBB_0304: putative thiol:disulfide interchange protein [K03673; EC 1.8.4.15]
* dsbA (NMBB_0330): putative thiol:disulfide interchange protein [K03673; EC 1.8.4.15]
* dsbA-3 (NMBB_0449): thiol:disulfide interchange protein DsbA [K03673; EC 1.8.4.15]
* NMBB_1385: putative peptidyl-prolyl cis-trans isomerase [K03767; EC 5.2.1.8]
* NMBB_1967: membrane fusion protein [K03585]
* mtrD (NMBB_1966): multiple transferable resistance system protein MtrD [K18138]
* NMBB_1989: putative periplasmic type I secretion system protein [K12340]
* lpxA (NMBB_0186): UDP-N-acetylglucos amine O-acyltransferase LpxA [K00677; EC 2.3.1.129]
